Leptolyngbya_sp.O-77 (paromita98/RECONSTRUCTION-OF-GENOME-SCALE-METABOLIC-MODEL): all-trans-farnesol biosynthesis
Organism: an organism or community that the file does not name
4 reactions and 2 genes.

- Isopentenyldiphosphate <-> DMAPP in the cytosol. Isopentenyl-diphosphate delta3-delta2-isomerase (EC 5.3.3.2), encoded by NZ_AP017367_1_1048203_1049228.
- Isopentenyldiphosphate + DMAPP <-> PPi + H+ + Geranyldiphosphate in the cytosol. Dimethylallyl-diphosphate:isopentenyl-diphosphate (EC 2.5.1.1), encoded by NZ_AP017367_1_1612841_1613728.
- Isopentenyldiphosphate + Geranyldiphosphate -> PPi + H+ + Farnesyldiphosphate in the cytosol. Geranyl-diphosphate:isopentenyl-diphosphate geranyltrans-transferase (EC 2.5.1.10), encoded by NZ_AP017367_1_1612841_1613728.
- Isopentenyl phosphate <-> DMAP in the cytosol. Isopentenyl phosphate isomerase (EC 5.3.3.2), encoded by NZ_AP017367_1_1048203_1049228.

Genes: NZ_AP017367_1_1048203_1049228, NZ_AP017367_1_1612841_1613728